SRR9220210.asm1 (Gibbons-Lab/2021_microbiome_course_data): Alternate Carbon and Nitrogen source, Amines and Polyamines Metabolism
Organism: an organism or community that the file does not name
6 reactions and 2 genes.
The model file names no subsystems; reactions are grouped by the subsystem or pathway that their identifiers have in BiGG, VMH, KEGG or MetaCyc, so a group may be only a fragment of its pathway.

- Betaine aldehyde + H2O + NADP+ -> Glycine betaine + 2 H+ + NADPH in the cytosol. Betaine-aldehyde dehydrogenase (EC 1.2.1.8), encoded by k141_165_20.
- Choline sulfate + H2O -> Choline + H+ + Sulfate in the cytosol. CHOLINE-SULFATASE-RXN (EC 3.1.6.6), no gene assigned.
- L-Carnitine + NAD+ -> 3 dehydrocarnitine + H+ + NADH in the cytosol. Carnitine 3 dehydrogenase, no gene assigned.
- 3 dehydrocarnitine + Succinyl-CoA -> 3 dehydrocarnitine coenzyme A + Succinate in the cytosol. 3 oxoacid CoA transferase  Succinyl CoA dehydrocarnitine, no gene assigned.
- CoA + 3 dehydrocarnitine coenzyme A <-> Acetyl-CoA + Glycine betaine coenzyme A in the cytosol. Glycine betaine CoA C acetyltransferase, encoded by k141_179_29.
- Glycine betaine coenzyme A + H2O -> CoA + Glycine betaine + H+ in the cytosol. Glycine betaine CoA thioesterase, no gene assigned.